Cardiolipin Biosynthesis CL(12:0/i-12:0/i-17:0/i-22:0) (SMP0267450)

Organism: Mus musculus
Category: Metabolite Pathway / Metabolic

Reactions among these elements
1. Dihydroxyacetone phosphate + NADH => Glycerol 3-phosphate + NAD; catalysed by Glycerol-3-phosphate dehydrogenase [NAD(+)], cytoplasmic (Gpd1)
2. Lauroyl-CoA + Glycerol 3-phosphate => Coenzyme A + LysoPA(12:0/0:0); catalysed by Glycerol-3-phosphate acyltransferase (Gpam), glycerol-3-phosphate acyltransferase

Proteins
Glycerol-3-phosphate dehydrogenase [NAD(+)], cytoplasmic (Gpd1, P13707); Glycerol-3-phosphate dehydrogenase [NAD(+)], cytoplasmic (Gpd1, Q5DTS5); 1-Acyl-sn-glycerol-3-phosphate acyltransferase epsilon (Agpat5, Q9D1E8); 1-acyl-sn-glycerol-3-phosphate acyltransferase epsilon (Agpat5, Q8CGN6); Phosphatidate cytidylyltransferase 2 (Cds2, Q99L43); Phosphatidate cytidylyltransferase 2 (Cds2, Q6NSU1); CDP-diacylglycerol--glycerol-3-phosphate 3-phosphatidyltransferase, mitochondrial (Pgs1, Q8BHF7); CDP-diacylglycerol--glycerol-3-phosphate 3-phosphatidyltransferase, mitochondrial (Pgs1, Q8R4R7); Phosphatidylglycerophosphatase and protein-tyrosine phosphatase 1 (Ptpmt1, Q66GT5); Phosphatidylglycerophosphatase and protein-tyrosine phosphatase 1 (Ptpmt1, Q9D622); Glycerol-3-phosphate acyltransferase; Cardiolipin synthase

Genes in the diagram
Gpam, Crls1

Metabolites
CDP-DG(i-17:0/i-22:0); Coenzyme A; Cytidine monophosphate; Cytidine triphosphate; Dihydroxyacetone phosphate; Glycerol 3-phosphate; Hydrogen Ion; Isododecanoyl-CoA; Lauroyl-CoA; LysoPA(12:0/0:0); NAD; NADH; PG(16:0/16:0); Phosphate; Pyrophosphate; Water

Summary
Cardiolipin (CL) is an important component of the inner mitochondrial membrane where it constitutes about 20% of the total lipid composition. It is essential for the optimal function of numerous enzymes that are involved in mitochondrial energy metabolism (Wikipedia). Cardiolipin biosynthesis occurs mainly in the mitochondria, but there also exists an alternative synthesis route for CDP-diacylglycerol that takes place in the endoplasmic reticulum. This second route may supplement this pathway. All membrane-localized enzymes are coloured dark green in the image. First, dihydroxyacetone phosphate (or glycerone phosphate) from glycolysis is used by the cytosolic enzyme glycerol-3-phosphate dehydrogenase [NAD(+)] to synthesize sn-glycerol 3-phosphate. Second, the mitochondrial outer membrane enzyme glycerol-3-phosphate acyltransferase esterifies an acyl-group to the sn-1 position of sn-glycerol 3-phosphate to form 1-acyl-sn-glycerol 3-phosphate (lysophosphatidic acid or LPA). Third, the enzyme 1-acyl-sn-glycerol-3-phosphate acyltransferase converts LPA into phosphatidic acid (PA or 1,2-diacyl-sn-glycerol 3-phosphate) by esterifying an acyl-group to the sn-2 position of the glycerol backbone. PA is then transferred to the inner mitochondrial membrane to continue cardiolipin synthesis. Fourth, magnesium-dependent phosphatidate cytidylyltransferase catalyzes the conversion of PA into CDP-diacylglycerol. Fifth, CDP-diacylglycerol--glycerol-3-phosphate 3-phosphatidyltransferase synthesizes phosphatidylglycerophosphate (PGP). Sixth, phosphatidylglycerophosphatase and protein-tyrosine phosphatase dephosphorylates PGP to form phosphatidylglycerol (PG). Last, cardiolipin synthase catalyzes the synthesis of cardiolipin by transferring a phosphatidyl group from a second CDP-diacylglycerol to PG. It requires a divalent metal cation cofactor.

References
PMID 3027100, PMID 3755721, PMID 3015943, PMID 1721057, PMID 16682971, PMID 16141072